AGORA2 Lactobacillus johnsonii FI9785: Pentose and glucuronate interconversions
Organism: Lactobacillus johnsonii FI9785
11 reactions and 13 genes.
Reactions are grouped by the subsystem they have in other AGORA2 strains.

- D-Arabinonate <=> 2-Dehydro-3-deoxy-D-xylonate + Water in the cytoplasm. D-Arabinonate hydro-lyase, encoded by WP_012846470.1.
- L-arabinitol + Nicotinamide adenine dinucleotide phosphate <=> L-arabinose + proton + Nicotinamide adenine dinucleotide phosphate - reduced in the cytoplasm. L-arabinitol:NADP oxidoreductase (EC 1.1.1.21), encoded by FI9785_RS07450 or FI9785_RS07080.
- L-arabinose <=> L-Ribulose in the cytoplasm. L-arabinose isomerase (EC 5.3.1.4), encoded by FI9785_RS05845.
- 2-Dehydro-3-deoxy-D-gluconate + ATP => 2-Dehydro-3-deoxy-D-gluconate 6-phosphate + ADP + proton in the cytoplasm. 2-dehydro-3-deoxygluconokinase (EC 2.7.1.178, 2.7.1.45), encoded by FI9785_RS08045.
- hydrogenphosphate + GDP-L-galactose <=> D-galactopyranose 1-phosphate + GDP + proton in the cytoplasm. GDP-L-galactose phosphorylase, encoded by WP_012846252.1.
- gamma-D-Galactonolactone + Water <=> D-Galactonate + proton in the cytoplasm. D-Galactono-1,4-lactone hydroxyacylhydrolase, encoded by WP_012845628.1.
- ATP + D-Galacturonate <=> ADP + D-Galacturonate 1-phosphate in the cytoplasm. ATP:D-galacturonate 1-phosphotransferase, encoded by WP_034525152.1.
- L-Ribulose 5-phosphate <=> L-Xylulose 5-phosphate in the cytoplasm. L-ribulose-5-phosphate 3-epimerase, encoded by 633699.4.661_38.peg.
- L-Xylulose 1-phosphate => Dihydroxyacetone phosphate + glycolaldehyde in the cytoplasm. Rhamnulose-1-phosphate aldolase (xylulose-1-phosphate) (EC 4.1.2.19), encoded by FI9785_RS02825.
- Undecaprenyl phosphate + UDP-D-galactose(2-) <=> alpha-D-Galactosyl-diphosphoundecaprenol + UMP in the cytoplasm. UDP galactose:undecaprenyl-phosphate galactose phosphotransferase, encoded by FI9785_RS05305.
- aldehydo-D-xylose <=> D-xylulose in the cytoplasm. xylose isomerase (EC 5.3.1.5), encoded by H0I41_RS06085 or FI9785_RS05815.